A KEGG organism pathway
Organism: Lactobacillus johnsonii NCC 533 (Prokaryotes > Bacteria > Bacilli > Lactobacillus)
The steps and any description are KEGG's general ones. This genome's genes are matched to them by orthology.

[Reactions]
* Glycerone phosphate => D-Glyceraldehyde 3-phosphate. D-Glyceraldehyde 3-phosphate <=> Glycerone phosphate (R01015, EC 5.3.1.1). Catalysed by triosephosphate isomerase (TIM): LJ_0874.
* scyllo-Inositol <=> 2,4,6/3,5-Pentahydroxycyclohexanone. scyllo-Inositol + NADP+ <=> 2,4,6/3,5-Pentahydroxycyclohexanone + NADPH + H+ (R09954, EC 1.1.1.-). Catalysed by scyllo-inositol 2-dehydrogenase (NADP+): LJ_0160.

Name of this pathway: Inositol phosphate metabolism - Lactobacillus johnsonii NCC 533
KEGG pathway ljo00562
Class: Metabolism > Carbohydrate metabolism
